UDP-N-acetyl-alpha-D-mannosaminouronate biosynthesis in an organism or community that the file does not name
Subsystem of GCA_030284685.1 (dienerlab/2026_strain_course), a genome-scale metabolic model of an organism or community that the file does not name. It holds 3 reactions and 1 gene.

1. UDP-N-acetyl-D-glucosamine 2-epimerase (rxn00292_c0), EC 5.1.3.14
   H2O + UDP-N-acetylglucosamine → UDP + N-Acetyl-D-mannosamine  (cytosol)
   Genes: JASUZV010000003_1_1

2. UDP-N-acetyl-D-glucosamine 2-epimerase (rxn00297_c0), EC 5.1.3.14
   UDP-N-acetylglucosamine ⇌ UDP-N-acetyl-D-mannosamine  (cytosol)
   Genes: JASUZV010000003_1_1

3. N-acetyl-D-mannosamine N-acetylmannosaminohydrolase (rxn01953_c0), EC 5.1.3.14
   H2O + UDP-N-acetyl-D-mannosamine → UDP + N-Acetyl-D-mannosamine  (cytosol)
   Genes: JASUZV010000003_1_1